# Teichoic acid biosynthesis - Anoxybacillus sp. B7M1
KEGG pathway anl00552
Organism: Anoxybacillus sp. B7M1 (Prokaryotes > Bacteria > Bacilli > Anoxybacillus)
Projected from a reference pathway through KEGG orthologs, so not all of it need apply to this organism.
Class: Metabolism > Glycan biosynthesis and metabolism

## Reactions
- di-trans,poly-cis-Undecaprenyl diphosphate => di-trans,poly-cis-Undecaprenyl phosphate. di-trans,poly-cis-Undecaprenyl diphosphate + H2O <=> di-trans,poly-cis-Undecaprenyl phosphate + Orthophosphate (R05627, EC 3.6.1.27). Catalysed by undecaprenyl-diphosphatase: GFC29_1801, uppP (GFC29_1882); undecaprenyl-diphosphatase: GFC29_1314.
- UDP-N-acetyl-D-glucosamine + di-trans,poly-cis-Undecaprenyl phosphate => N-Acetyl-alpha-D-glucosaminyl-diphospho-ditrans,octacis-undecaprenol. UDP-N-acetyl-D-glucosamine + di-trans,poly-cis-Undecaprenyl phosphate <=> N-Acetyl-alpha-D-glucosaminyl-diphospho-ditrans,octacis-undecaprenol + UMP (R12859, EC 2.7.8.33). Catalysed by UDP-GlcNAc:undecaprenyl-phosphate/decaprenyl-phosphate GlcNAc-1-phosphate transferase: GFC29_2445.
- N-Acetyl-alpha-D-glucosaminyl-diphospho-ditrans,octacis-undecaprenol + UDP-N-acetyl-D-mannosamine => N-Acetyl-beta-D-mannosaminyl-(1->4)-N-acetyl-alpha-D-glucosaminyl-diphospho-ditrans,octacis-undecaprenol. UDP-N-acetyl-D-mannosamine + N-Acetyl-alpha-D-glucosaminyl-diphospho-ditrans,octacis-undecaprenol <=> N-Acetyl-beta-D-mannosaminyl-(1->4)-N-acetyl-alpha-D-glucosaminyl-diphospho-ditrans,octacis-undecaprenol + UDP (R06129, EC 2.4.1.187). Catalysed by N-acetylglucosaminyldiphosphoundecaprenol N-acetyl-beta-D-mannosaminyltransferase: GFC29_2528.
- UDP-D-glucose + 1,2-Diacyl-sn-glycerol => beta-Glc-DAG. UDP-D-glucose + 1,2-Diacyl-sn-glycerol <=> UDP + beta-Glc-DAG (R12898, EC 2.4.1.315). Catalysed by processive 1,2-diacylglycerol beta-glucosyltransferase: GFC29_3033.
- UDP-D-glucose + beta-Glc-DAG => Glc2-DAG. UDP-D-glucose + beta-Glc-DAG <=> UDP + Glc2-DAG (R12899, EC 2.4.1.315). Catalysed by processive 1,2-diacylglycerol beta-glucosyltransferase: GFC29_3033.
- Phosphatidylglycerol + Glc2-DAG => GroP-Glc2DAG. Phosphatidylglycerol + Glc2-DAG <=> 1,2-Diacyl-sn-glycerol + GroP-Glc2DAG (R12900, EC 2.7.8.20). Catalysed by lipoteichoic acid synthase: GFC29_3011, GFC29_1707.
- Phosphatidylglycerol + GroP-Glc2DAG => Polyglycerolphosphate lipoteichoic acid. n Phosphatidylglycerol + GroP-Glc2DAG <=> n 1,2-Diacyl-sn-glycerol + Polyglycerolphosphate lipoteichoic acid (R12901). Catalysed by lipoteichoic acid synthase: GFC29_3011, GFC29_1707.
- Phosphatidylglycerol + GroP-Gal-Glc-DAG => Polyglycerolphosphate lipoteichoic acid. n Phosphatidylglycerol + GroP-Gal-Glc-DAG <=> n 1,2-Diacyl-sn-glycerol + Polyglycerolphosphate lipoteichoic acid (R12813). Catalysed by lipoteichoic acid synthase: GFC29_3011, GFC29_1707.

## Other genes on the map
- GFC29_71: cell envelope-related function transcriptional attenuator common domain protein [K01005; EC 2.7.8.-]
- GFC29_2444: cell envelope-related function transcriptional attenuator common domain protein [K01005; EC 2.7.8.-]
- lytR (GFC29_2533): transcriptional regulator lytR [K01005; EC 2.7.8.-]
